A KEGG organism pathway
Organism: Chlamydia psittaci C19/98 (Prokaryotes > Bacteria > Chlamydiota > Chlamydia)
Projected from a reference pathway through KEGG orthologs, so not all of it need apply to this organism.

Reaction sequence 1:
1. beta-D-Glucose 6-phosphate <=> D-Glucono-1,5-lactone 6-phosphate. beta-D-Glucose 6-phosphate + NADP+ <=> D-Glucono-1,5-lactone 6-phosphate + NADPH + H+ (R02736, EC 1.1.1.363, 1.1.1.49). Catalysed by glucose-6-phosphate 1-dehydrogenase: zwf (CPS0C_0595). Alternatively: beta-D-Glucose 6-phosphate + NAD+ <=> D-Glucono-1,5-lactone 6-phosphate + NADH + H+ (R10907, EC 1.1.1.363). Catalysed by glucose-6-phosphate 1-dehydrogenase: zwf.
2. D-Glucono-1,5-lactone 6-phosphate <=> 6-Phospho-D-gluconate. D-Glucono-1,5-lactone 6-phosphate + H2O <=> 6-Phospho-D-gluconate (R02035, EC 3.1.1.31). Catalysed by 6-phosphogluconolactonase: pgl (CPS0C_0594).
3. 6-Phospho-D-gluconate <=> D-Ribulose 5-phosphate. 6-Phospho-D-gluconate + NADP+ <=> D-Ribulose 5-phosphate + CO2 + NADPH + H+ (R01528, EC 1.1.1.44). Catalysed by 6-phosphogluconate dehydrogenase: gnd (CPS0C_0480). Alternatively: 6-Phospho-D-gluconate + NAD+ <=> D-Ribulose 5-phosphate + CO2 + NADH + H+ (R10221, EC 1.1.1.343). Catalysed by 6-phosphogluconate dehydrogenase: gnd.
4. D-Ribulose 5-phosphate <=> D-Xylulose 5-phosphate (R01529, EC 5.1.3.1). Catalysed by ribulose-phosphate 3-epimerase: rpe (CPS0C_0606).
5. From the product of step 3: D-Ribulose 5-phosphate <=> D-Ribose 5-phosphate. D-Ribose 5-phosphate <=> D-Ribulose 5-phosphate (R01056, EC 5.3.1.6). Catalysed by ribose 5-phosphate isomerase A: rpiA (CPS0C_0691).
6. D-Ribose 5-phosphate + D-Xylulose 5-phosphate <=> Sedoheptulose 7-phosphate + D-Glyceraldehyde 3-phosphate. Sedoheptulose 7-phosphate + D-Glyceraldehyde 3-phosphate <=> D-Ribose 5-phosphate + D-Xylulose 5-phosphate (R01641, EC 2.2.1.1). Catalysed by transketolase: CPS0C_0940.
7. Sedoheptulose 7-phosphate + D-Glyceraldehyde 3-phosphate <=> D-Erythrose 4-phosphate + D-Fructose 6-phosphate (R08575, EC 2.2.1.2). Catalysed by transaldolase: tal (CPS0C_0748).
8. D-Erythrose 4-phosphate + D-Xylulose 5-phosphate <=> D-Fructose 6-phosphate + D-Glyceraldehyde 3-phosphate. D-Fructose 6-phosphate + D-Glyceraldehyde 3-phosphate <=> D-Erythrose 4-phosphate + D-Xylulose 5-phosphate (R01067, EC 2.2.1.1). Catalysed by transketolase: CPS0C_0940.
9. D-Fructose 6-phosphate <=> alpha-D-Glucose 6-phosphate. alpha-D-Glucose 6-phosphate <=> D-Fructose 6-phosphate (R13199, EC 5.3.1.9). Catalysed by glucose-6-phosphate isomerase: CPS0C_0799.
10. alpha-D-Glucose 6-phosphate <=> beta-D-Glucose 6-phosphate (R02739, EC 5.3.1.9). Catalysed by glucose-6-phosphate isomerase: CPS0C_0799.

Reaction sequence 2 (genes listed for only part of it):
1. CO2 + D-Ribulose 1,5-bisphosphate <=> 3-Phospho-D-glycerate. Reaction R00024. No gene is listed for this step.
2. 3-Phospho-D-glycerate <=> 3-Phospho-D-glyceroyl phosphate. ATP + 3-Phospho-D-glycerate <=> ADP + 3-Phospho-D-glyceroyl phosphate (R01512, EC 2.7.2.3). Catalysed by phosphoglycerate kinase: CPS0C_0074.
3. 3-Phospho-D-glyceroyl phosphate <=> D-Glyceraldehyde 3-phosphate. D-Glyceraldehyde 3-phosphate + Orthophosphate + NAD+ <=> 3-Phospho-D-glyceroyl phosphate + NADH + H+ (R01061, EC 1.2.1.12). Catalysed by glyceraldehyde 3-phosphate dehydrogenase (phosphorylating): gap (CPS0C_0131).
4. D-Glyceraldehyde 3-phosphate <=> Glycerone phosphate (R01015, EC 5.3.1.1). Catalysed by triosephosphate isomerase (TIM): tpiA (CPS0C_0346).
5. D-Glyceraldehyde 3-phosphate + Glycerone phosphate <=> D-Fructose 1,6-bisphosphate. D-Fructose 1,6-bisphosphate <=> Glycerone phosphate + D-Glyceraldehyde 3-phosphate (R01068, EC 4.1.2.13). Catalysed by fructose-bisphosphate aldolase, class I: CPS0C_0550.
6. D-Fructose 1,6-bisphosphate <=> D-Fructose 6-phosphate. Reaction R00762. No gene is listed for this step.
7. D-Fructose 6-phosphate + D-Glyceraldehyde 3-phosphate <=> D-Erythrose 4-phosphate + D-Xylulose 5-phosphate. Reaction R01067 (CPS0C_0940), as in step 8 of reaction sequence 1.
8. D-Erythrose 4-phosphate + Glycerone phosphate <=> Sedoheptulose 1,7-bisphosphate. Sedoheptulose 1,7-bisphosphate <=> Glycerone phosphate + D-Erythrose 4-phosphate (R01829, EC 4.1.2.13). Catalysed by fructose-bisphosphate aldolase, class I: CPS0C_0550.
9. From the product of step 7: D-Erythrose 4-phosphate + D-Fructose 6-phosphate <=> Sedoheptulose 7-phosphate + D-Glyceraldehyde 3-phosphate. Reaction R08575 (tal), as in step 7 of reaction sequence 1.
10. From the product of step 8: Sedoheptulose 1,7-bisphosphate <=> Sedoheptulose 7-phosphate. Reaction R01845. No gene is listed for this step.
11. Sedoheptulose 7-phosphate + D-Glyceraldehyde 3-phosphate <=> D-Ribose 5-phosphate + D-Xylulose 5-phosphate. Reaction R01641 (CPS0C_0940), as in step 6 of reaction sequence 1.
12. D-Ribose 5-phosphate <=> D-Ribulose 5-phosphate. Reaction R01056 (rpiA), as in step 5 of reaction sequence 1.
13. From the product of step 11: D-Xylulose 5-phosphate <=> D-Ribulose 5-phosphate. Reaction R01529 (rpe), as in step 4 of reaction sequence 1.
14. D-Ribulose 5-phosphate <=> D-Ribulose 1,5-bisphosphate. Reaction R01523. No gene is listed for this step.

Further reactions:
  Acetyl-CoA <=> Malonyl-CoA. ATP + Acetyl-CoA + HCO3- <=> ADP + Orthophosphate + Malonyl-CoA (R00742, EC 6.4.1.2). Catalysed by acetyl-CoA carboxylase, biotin carboxylase subunit: accC (CPS0C_0609); acetyl-CoA carboxylase carboxyl transferase subunit alpha: accA (CPS0C_0419); acetyl-CoA carboxylase carboxyl transferase subunit beta: accD (CPS0C_0382); acetyl-CoA carboxylase biotin carboxyl carrier protein: accB (CPS0C_0608).
  Succinate <=> Fumarate. Quinone + Succinate <=> Hydroquinone + Fumarate (R02164, EC 1.3.5.1). Catalysed by succinate dehydrogenase flavoprotein subunit: sdhA (CPS0C_1044); succinate dehydrogenase iron-sulfur subunit: CPS0C_1043; succinate dehydrogenase cytochrome b subunit: CPS0C_1045.
  Fumarate <=> (S)-Malate. (S)-Malate <=> Fumarate + H2O (R01082, EC 4.2.1.2). Catalysed by fumarate hydratase, class II: fumC (CPS0C_0812).
  Oxaloacetate <=> (S)-Malate. (S)-Malate + NAD+ <=> Oxaloacetate + NADH + H+ (R00342, EC 1.1.1.37). Catalysed by malate dehydrogenase: CPS0C_0797.
  Succinate <=> Succinyl-CoA. ATP + Succinate + CoA <=> ADP + Orthophosphate + Succinyl-CoA (R00405, EC 6.2.1.5). Catalysed by succinyl-CoA synthetase alpha subunit: sucD (CPS0C_0851); succinyl-CoA synthetase beta subunit: sucC (CPS0C_0852).
  Glycine <=> L-Serine. 5,10-Methylenetetrahydrofolate + Glycine + H2O <=> Tetrahydrofolate + L-Serine (R00945, EC 2.1.2.1). Catalysed by glycine hydroxymethyltransferase: CPS0C_0254.
  2-Phospho-D-glycerate <=> Phosphoenolpyruvate. 2-Phospho-D-glycerate <=> Phosphoenolpyruvate + H2O (R00658, EC 4.2.1.11). Catalysed by enolase 1/2/3: eno (CPS0C_1038).
  10-Formyltetrahydrofolate <=> 5,10-Methenyltetrahydrofolate. 5,10-Methenyltetrahydrofolate + H2O <=> 10-Formyltetrahydrofolate + H+ (R01655, EC 3.5.4.9). Catalysed by methylenetetrahydrofolate dehydrogenase (NADP+) / methenyltetrahydrofolate cyclohydrolase: CPS0C_0496.
  5,10-Methenyltetrahydrofolate <=> 5,10-Methylenetetrahydrofolate. 5,10-Methylenetetrahydrofolate + NADP+ <=> 5,10-Methenyltetrahydrofolate + NADPH (R01220, EC 1.5.1.5). Catalysed by methylenetetrahydrofolate dehydrogenase (NADP+) / methenyltetrahydrofolate cyclohydrolase: CPS0C_0496.
  (2R)-3-Sulfolactate <=> 3-Sulfopyruvate. (2R)-3-Sulfolactate + NAD+ <=> 3-Sulfopyruvate + NADH + H+ (R07136, EC 1.1.1.37). Catalysed by malate dehydrogenase: CPS0C_0797.
  L-Aspartate <=> 4-Phospho-L-aspartate. ATP + L-Aspartate <=> ADP + 4-Phospho-L-aspartate (R00480, EC 2.7.2.4). Catalysed by aspartate kinase: CPS0C_0772.
  4-Phospho-L-aspartate <=> L-Aspartate 4-semialdehyde. L-Aspartate 4-semialdehyde + Orthophosphate + NADP+ <=> 4-Phospho-L-aspartate + NADPH + H+ (R02291, EC 1.2.1.11). Catalysed by aspartate-semialdehyde dehydrogenase: asd (CPS0C_0773).
  D-Fructose 6-phosphate <=> D-Fructose 1,6-bisphosphate. ATP + D-Fructose 6-phosphate <=> ADP + D-Fructose 1,6-bisphosphate (R00756, EC 2.7.1.11). Catalysed by 6-phosphofructokinase 1: CPS0C_0660.
  Sulfite <=> Hydrogen sulfide. Hydrogen sulfide + 3 NADP+ + 3 H2O <=> Sulfite + 3 NADPH + 3 H+ (R00858, EC 1.8.1.2). Catalysed by sulfite reductase (NADPH) flavoprotein alpha-component: CPS0C_0223.
  Pyruvate <=> Phosphoenolpyruvate. ATP + Pyruvate <=> ADP + Phosphoenolpyruvate (R00200, EC 2.7.1.40). Catalysed by pyruvate kinase: pyk (CPS0C_0734).
  Pyruvate <=> Acetyl-CoA. Pyruvate + CoA + NAD+ <=> Acetyl-CoA + CO2 + NADH + H+ (R00209, EC 1.2.1.104). Catalysed by pyruvate dehydrogenase E1 component subunit alpha: pdhA (CPS0C_0527); pyruvate dehydrogenase E1 component subunit beta: CPS0C_0526; dihydrolipoyl dehydrogenase: lpdA (CPS0C_1007); pyruvate dehydrogenase E2 component (dihydrolipoyllysine-residue acetyltransferase): CPS0C_0525.
  Oxaloacetate <=> Phosphoenolpyruvate. GTP + Oxaloacetate <=> GDP + Phosphoenolpyruvate + CO2 (R00431, EC 4.1.1.32). Catalysed by phosphoenolpyruvate carboxykinase (GTP): CPS0C_0988.
  Oxaloacetate <=> Phosphoenolpyruvate. ITP + Oxaloacetate <=> IDP + Phosphoenolpyruvate + CO2 (R00726, EC 4.1.1.32). Catalysed by phosphoenolpyruvate carboxykinase (GTP): CPS0C_0988.
  2-Oxoglutarate <=> Succinyl-CoA. 2-Oxoglutarate + CoA + NAD+ <=> Succinyl-CoA + CO2 + NADH + H+ (R08549, EC 1.2.1.105). Catalysed by 2-oxoglutarate dehydrogenase E1 component: sucA (CPS0C_0464); dihydrolipoyl dehydrogenase: lpdA; 2-oxoglutarate dehydrogenase E2 component (dihydrolipoamide succinyltransferase): CPS0C_0248, sucB (CPS0C_0465).
  L-Glutamate <=> L-Glutamyl-tRNA(Glu). tRNA(Glu) + L-Glutamate + ATP <=> L-Glutamyl-tRNA(Glu) + Diphosphate + AMP (R05578, EC 6.1.1.17). Catalysed by glutamyl-tRNA synthetase: gltX (CPS0C_0209).
  L-Glutamyl-tRNA(Glu) <=> (S)-4-Amino-5-oxopentanoate. L-Glutamyl-tRNA(Glu) + NADPH + H+ <=> (S)-4-Amino-5-oxopentanoate + tRNA(Glu) + NADP+ (R04109, EC 1.2.1.70). Catalysed by glutamyl-tRNA reductase: CPS0C_0033.
  (S)-4-Amino-5-oxopentanoate <=> 5-Aminolevulinate. 5-Aminolevulinate <=> (S)-4-Amino-5-oxopentanoate (R02272, EC 5.4.3.8). Catalysed by glutamate-1-semialdehyde 2,1-aminomutase: CPS0C_0688.
  5-Aminolevulinate <=> Porphobilinogen. 2 5-Aminolevulinate <=> Porphobilinogen + 2 H2O (R00036, EC 4.2.1.24). Catalysed by porphobilinogen synthase: hemB (CPS0C_0001).
  Porphobilinogen <=> Hydroxymethylbilane. 4 Porphobilinogen + H2O <=> Hydroxymethylbilane + 4 Ammonia (R00084, EC 2.5.1.61). Catalysed by hydroxymethylbilane synthase: CPS0C_0375.
  Hydroxymethylbilane <=> Uroporphyrinogen III. Hydroxymethylbilane <=> Uroporphyrinogen III + H2O (R03165, EC 4.2.1.75). Catalysed by uroporphyrinogen-III synthase: CPS0C_0253.
  D-Fructose 6-phosphate <=> D-Fructose 1,6-bisphosphate. Diphosphate + D-Fructose 6-phosphate <=> Orthophosphate + D-Fructose 1,6-bisphosphate (R00764, EC 2.7.1.90). Catalysed by diphosphate-dependent phosphofructokinase: CPS0C_0662.
  L-Serine <=> 5,10-Methylenetetrahydromethanopterin. L-Serine + 5,6,7,8-Tetrahydromethanopterin <=> 5,10-Methylenetetrahydromethanopterin + Glycine + H2O (R09099, EC 2.1.2.1). Catalysed by glycine hydroxymethyltransferase: CPS0C_0254.
  2-Phospho-D-glycerate <=> 3-Phospho-D-glycerate (R01518, EC 5.4.2.11). Catalysed by 2,3-bisphosphoglycerate-dependent phosphoglycerate mutase: CPS0C_0976.
  alpha-D-Glucose 6-phosphate <=> beta-D-Fructose 6-phosphate (R02740, EC 5.3.1.9). Catalysed by glucose-6-phosphate isomerase: CPS0C_0799.
  4-Hydroxybenzoate <=> Phenol. 4-Hydroxybenzoate <=> Phenol + CO2 (R01238, EC 4.1.1.61). Catalysed by flavin prenyltransferase: CPS0C_0569; 4-hydroxybenzoate decarboxylase subunit C: ubiD (CPS0C_0502).
  L-Aspartate 4-semialdehyde <=> (2S,4S)-4-Hydroxy-2,3,4,5-tetrahydrodipicolinate. L-Aspartate 4-semialdehyde + Pyruvate <=> (2S,4S)-4-Hydroxy-2,3,4,5-tetrahydrodipicolinate + H2O (R10147, EC 4.3.3.7). Catalysed by 4-hydroxy-tetrahydrodipicolinate synthase: dapA (CPS0C_0771).
  3'-Phosphoadenylyl sulfate <=> Adenylyl sulfate. 3'-Phosphoadenylyl sulfate + H2O <=> Adenylyl sulfate + Orthophosphate (R00508, EC 3.1.3.7). Catalysed by 3'(2'), 5'-bisphosphate nucleotidase: CPS0C_0913.
  D-Fructose 1-phosphate <=> Glycerone phosphate. D-Fructose 1-phosphate <=> Glycerone phosphate + D-Glyceraldehyde (R02568, EC 4.1.2.13). Catalysed by fructose-bisphosphate aldolase, class I: CPS0C_0550.
  LL-2,6-Diaminoheptanedioate <=> meso-2,6-Diaminoheptanedioate (R02735, EC 5.1.1.7). Catalysed by diaminopimelate epimerase: dapF (CPS0C_0256).
  2,3,4,5-Tetrahydrodipicolinate <=> (2S,4S)-4-Hydroxy-2,3,4,5-tetrahydrodipicolinate. 2,3,4,5-Tetrahydrodipicolinate + NAD+ + H2O <=> (2S,4S)-4-Hydroxy-2,3,4,5-tetrahydrodipicolinate + NADH + H+ (R04198, EC 1.17.1.8). Catalysed by 4-hydroxy-tetrahydrodipicolinate reductase: CPS0C_0774.
  2,3,4,5-Tetrahydrodipicolinate <=> (2S,4S)-4-Hydroxy-2,3,4,5-tetrahydrodipicolinate. 2,3,4,5-Tetrahydrodipicolinate + NADP+ + H2O <=> (2S,4S)-4-Hydroxy-2,3,4,5-tetrahydrodipicolinate + NADPH + H+ (R04199, EC 1.17.1.8). Catalysed by 4-hydroxy-tetrahydrodipicolinate reductase: CPS0C_0774.

The pathway described above: Microbial metabolism in diverse environments - Chlamydia psittaci C19/98
KEGG pathway chc01120
Class: Pathway map

Modules complete in this genome:
  Pentose phosphate pathway (Pentose phosphate cycle) (M00004)
  Pentose phosphate pathway, oxidative phase, glucose-6P => ribulose-5P (M00006)
  Pentose phosphate pathway, non-oxidative phase, fructose-6P => ribose-5P (M00007)
